# Pyrimidine metabolism - Salmonella enterica subsp. enterica serovar Typhimurium 14028S
KEGG pathway seo00240
Organism: Salmonella enterica subsp. enterica serovar Typhimurium 14028S (Prokaryotes > Bacteria > Enterobacteria > Salmonella)
Derived from the reference map by orthology, which does not show that the pathway is active here.
Class: Metabolism > Nucleotide metabolism

## De novo pyrimidine biosynthesis, glutamine (+ PRPP) => UMP (module M00051, complete in this genome)
1) L-Glutamine => Carbamoyl phosphate. 2 ATP + L-Glutamine + HCO3- + H2O <=> 2 ADP + Orthophosphate + L-Glutamate + Carbamoyl phosphate (R00575, EC 6.3.5.5). Catalysed by carbamoyl-phosphate synthase large subunit: carB (STM14_0078); carbamoyl-phosphate synthase small subunit: carA (STM14_0077).
2) Carbamoyl phosphate => N-Carbamoyl-L-aspartate. Carbamoyl phosphate + L-Aspartate <=> Orthophosphate + N-Carbamoyl-L-aspartate (R01397, EC 2.1.3.2). Catalysed by aspartate carbamoyltransferase catalytic subunit: pyrB (STM14_5353); aspartate carbamoyltransferase regulatory subunit: pyrI (STM14_5352).
3) N-Carbamoyl-L-aspartate <=> (S)-Dihydroorotate. (S)-Dihydroorotate + H2O <=> N-Carbamoyl-L-aspartate (R01993, EC 3.5.2.3). Catalysed by dihydroorotase: pyrC (STM14_1332), STM14_5336.
4) (S)-Dihydroorotate <=> Orotate. (S)-Dihydroorotate + Quinone <=> Orotate + Hydroquinone (R01868, EC 1.3.5.2). Catalysed by dihydroorotate dehydrogenase: pyrD (STM14_1200).
5) Orotate + 5-Phospho-alpha-D-ribose 1-diphosphate <=> Orotidine 5'-phosphate. Orotidine 5'-phosphate + Diphosphate <=> Orotate + 5-Phospho-alpha-D-ribose 1-diphosphate (R01870, EC 2.4.2.10). Catalysed by orotate phosphoribosyltransferase: pyrE (STM14_4495).
6) Orotidine 5'-phosphate => UMP. Orotidine 5'-phosphate <=> UMP + CO2 (R00965, EC 4.1.1.23). Catalysed by orotidine-5'-phosphate decarboxylase: pyrF (STM14_2064).

## Pyrimidine deoxyribonucleotide biosynthesis, UDP => dTTP (module M00938, complete in this genome)
1) UDP => dUDP. dUDP + Thioredoxin disulfide + H2O <=> Thioredoxin + UDP (R02018, EC 1.17.4.1). Catalysed by ribonucleoside-diphosphate reductase alpha chain: nrdA (STM14_2812), nrdE (STM14_3389); ribonucleoside-diphosphate reductase beta chain: nrdB (STM14_2813), nrdF (STM14_3390).
2) dUDP <=> dUTP. ATP + dUDP <=> ADP + dUTP (R02331, EC 2.7.4.6). Catalysed by nucleoside-diphosphate kinase: ndk (STM14_3098).
3) dUTP => dUMP. dUTP + H2O <=> dUMP + Diphosphate (R02100, EC 3.6.1.23). Catalysed by dUTP diphosphatase: dut (STM14_4493).
4) dUMP => dTMP. dUMP + 5,10-Methylenetetrahydrofolate <=> Dihydrofolate + dTMP (R02101, EC 2.1.1.45). Catalysed by thymidylate synthase: thyA (STM14_3617).
5) dTMP => dTDP. ATP + dTMP <=> ADP + dTDP (R02094, EC 2.7.4.9). Catalysed by dTMP kinase: tdk_1 (STM14_1373).
6) dTDP <=> dTTP. ATP + dTDP <=> ADP + dTTP (R02093, EC 2.7.4.6). Catalysed by nucleoside-diphosphate kinase: ndk.

## Pyrimidine ribonucleotide biosynthesis, UMP => UDP/UTP,CDP/CTP (module M00052, complete in this genome)
1) UMP <=> UDP. ATP + UMP <=> ADP + UDP (R00158, EC 2.7.4.22). Catalysed by uridylate kinase: pyrH (STM14_0259).
2) UDP <=> UTP. ATP + UDP <=> ADP + UTP (R00156, EC 2.7.4.6). Catalysed by nucleoside-diphosphate kinase: ndk.
3) UTP => CTP. ATP + UTP + Ammonia <=> ADP + Orthophosphate + CTP (R00571, EC 6.3.4.2). Catalysed by CTP synthase: pyrG (STM14_3558). Alternatively: ATP + UTP + L-Glutamine + H2O <=> ADP + Orthophosphate + CTP + L-Glutamate (R00573, EC 6.3.4.2). Catalysed by CTP synthase: pyrG.
4) CTP <=> CDP. ATP + CDP <=> ADP + CTP (R00570, EC 2.7.4.6). Catalysed by nucleoside-diphosphate kinase: ndk.

## Deoxyribonucleotide biosynthesis, ADP/GDP/CDP/UDP => dATP/dGTP/dCTP/dUTP (module M00053, complete in this genome)
1) ADP => dADP. dADP + Thioredoxin disulfide + H2O <=> Thioredoxin + ADP (R02017, EC 1.17.4.1). Catalysed by ribonucleoside-diphosphate reductase alpha chain: nrdA, nrdE; ribonucleoside-diphosphate reductase beta chain: nrdB, nrdF.
2) dADP => dATP. ATP + dADP <=> ADP + dATP (R01137, EC 2.7.4.6). Catalysed by nucleoside-diphosphate kinase: ndk.
3) New starting compound: GDP => dGDP. dGDP + Thioredoxin disulfide + H2O <=> GDP + Thioredoxin (R02019, EC 1.17.4.1). Catalysed by ribonucleoside-diphosphate reductase alpha chain: nrdA, nrdE; ribonucleoside-diphosphate reductase beta chain: nrdB, nrdF.
4) dGDP => dGTP. ATP + dGDP <=> ADP + dGTP (R01857, EC 2.7.4.6). Catalysed by nucleoside-diphosphate kinase: ndk.
5) New starting compound: CDP => dCDP. dCDP + Thioredoxin disulfide + H2O <=> Thioredoxin + CDP (R02024, EC 1.17.4.1). Catalysed by ribonucleoside-diphosphate reductase alpha chain: nrdA, nrdE; ribonucleoside-diphosphate reductase beta chain: nrdB, nrdF.
6) dCDP <=> dCTP. ATP + dCDP <=> ADP + dCTP (R02326, EC 2.7.4.6). Catalysed by nucleoside-diphosphate kinase: ndk.
7) New starting compound: UDP => dUDP. Reaction R02018 (nrdA, nrdE, nrdB, nrdF), as in step 1 of module M00938.
8) dUDP <=> dUTP. Reaction R02331 (ndk), as in step 2 of module M00938.

## Further reactions
Uracil <=> 5,6-Dihydrouracil. 5,6-Dihydrouracil + NAD+ <=> Uracil + NADH + H+ (R00977, EC 1.3.1.1). Catalysed by dihydropyrimidine dehydrogenase (NAD+) subunit PreT: STM14_2693; dihydropyrimidine dehydrogenase (NAD+) subunit PreA: yeiA (STM14_2694).
Thymine <=> (R)-5,6-Dihydrothymine. (R)-5,6-Dihydrothymine + NAD+ <=> Thymine + NADH + H+ (R11026, EC 1.3.1.1). Catalysed by dihydropyrimidine dehydrogenase (NAD+) subunit PreT: STM14_2693; dihydropyrimidine dehydrogenase (NAD+) subunit PreA: yeiA.
3-Oxopropanoate => 3-Hydroxypropanoate. 3-Hydroxypropanoate + NADP+ <=> 3-Oxopropanoate + NADPH + H+ (R09289, EC 1.1.1.-). Catalysed by 3-hydroxy acid dehydrogenase / malonic semialdehyde reductase: ydfG (STM14_1825).
Uracil => UMP. UMP + Diphosphate <=> Uracil + 5-Phospho-alpha-D-ribose 1-diphosphate (R00966, EC 2.4.2.9). Catalysed by uracil phosphoribosyltransferase: upp (STM14_3062).
UMP => Uridine. UMP + H2O <=> Uridine + Orthophosphate (R00963, EC 3.1.3.5, 3.1.3.-). Catalysed by 5'-nucleotidase: nagD (STM14_0793); 5'/3'-nucleotidase: surE (STM14_3530); pyrimidine 5'-nucleotidase: yjjG (STM14_5477); 5'-nucleotidase / UDP-sugar diphosphatase: ushA (STM14_0582).
Uridine => UMP. ATP + Uridine <=> ADP + UMP (R00964, EC 2.7.1.48). Catalysed by uridine kinase: udk (STM14_2618).
UMP => Uracil. UMP + H2O <=> Uracil + D-Ribose 5-phosphate (R12955, EC 3.2.2.10). Catalysed by pyrimidine/purine-5'-nucleotide nucleosidase: ygdH (STM14_3578).
Uridine => UMP. UTP + Uridine <=> UDP + UMP (R00967). Catalysed by uridine kinase: udk.
Uridine => UMP. GTP + Uridine <=> GDP + UMP (R00968, EC 2.7.1.48). Catalysed by uridine kinase: udk.
Uridine => UMP. ITP + Uridine <=> IDP + UMP (R00970). Catalysed by uridine kinase: udk.
Uridine => Uracil. Uridine + H2O <=> Uracil + D-Ribose (R01080, EC 3.2.2.3, 3.2.2.8). Catalysed by pyrimidine-specific ribonucleoside hydrolase: rihA (STM14_0769); non-specific riboncleoside hydrolase: rihC (STM14_0061).
Uridine <=> Uracil. Uridine + Orthophosphate <=> Uracil + alpha-D-Ribose 1-phosphate (R01876, EC 2.4.2.2, 2.4.2.3). Catalysed by uridine phosphorylase: udp (STM14_4774); purine/pyrimidine-nucleoside phosphorylase: yaiE (STM14_0462).
Uridine => UMP. dGTP + Uridine <=> dGDP + UMP (R01880). Catalysed by uridine kinase: udk.
Uridine => UMP. dTTP + Uridine <=> dTDP + UMP (R02097). Catalysed by uridine kinase: udk.
Uridine => UMP. dCTP + Uridine <=> dCDP + UMP (R02327). Catalysed by uridine kinase: udk.
Uridine => UMP. dUTP + Uridine <=> dUDP + UMP (R02332). Catalysed by uridine kinase: udk.
dUMP => dUDP. ATP + dUMP <=> ADP + dUDP (R02098, EC 2.7.4.9). Catalysed by dTMP kinase: tdk_1.
dUMP => Deoxyuridine. dUMP + H2O <=> Deoxyuridine + Orthophosphate (R02102, EC 3.1.3.5, 3.1.3.89, 3.1.3.-). Catalysed by 5'-nucleotidase: nagD; 5'/3'-nucleotidase: surE; 5'-nucleotidase: STM14_2477; 5'-deoxynucleotidase: STM14_2875; pyrimidine 5'-nucleotidase: yjjG; 5'-nucleotidase / UDP-sugar diphosphatase: ushA.
Deoxyuridine => dUMP. ATP + Deoxyuridine <=> ADP + dUMP (R02099, EC 2.7.1.21). Catalysed by thymidine kinase: tdk_2 (STM14_2114).
Deoxyuridine <=> Uracil. Deoxyuridine + Orthophosphate <=> Uracil + 2-Deoxy-D-ribose 1-phosphate (R02484, EC 2.4.2.3, 2.4.2.4). Catalysed by uridine phosphorylase: udp; thymidine phosphorylase: deoA (STM14_5488).
dTMP => Thymidine. dTMP + H2O <=> Thymidine + Orthophosphate (R01569, EC 3.1.3.5, 3.1.3.89, 3.1.3.-). Catalysed by 5'-nucleotidase: nagD; 5'/3'-nucleotidase: surE; 5'-nucleotidase: STM14_2477; 5'-deoxynucleotidase: STM14_2875; pyrimidine 5'-nucleotidase: yjjG; 5'-nucleotidase / UDP-sugar diphosphatase: ushA.
Thymidine => dTMP. ATP + Thymidine <=> ADP + dTMP (R01567, EC 2.7.1.21). Catalysed by thymidine kinase: tdk_2.
dTMP => Thymine. dTMP + H2O <=> Thymine + 2-Deoxy-D-ribose 1-phosphate (R12956, EC 3.2.2.10). Catalysed by pyrimidine/purine-5'-nucleotide nucleosidase: ygdH.
Thymidine <=> Thymine + 2-Deoxy-D-ribose 1-phosphate. Thymidine + Orthophosphate <=> Thymine + 2-Deoxy-D-ribose 1-phosphate (R01570, EC 2.4.2.2, 2.4.2.4). Catalysed by thymidine phosphorylase: deoA; purine/pyrimidine-nucleoside phosphorylase: yaiE.
dTTP => dTMP. dTTP + H2O <=> dTMP + Diphosphate (R11323, EC 3.6.1.9, 3.6.1.-). Catalysed by nucleoside triphosphate diphosphatase: mazG (STM14_3559); nucleoside triphosphate pyrophosphatase: maf_2 (STM14_4065).
UTP => UMP. UTP + H2O <=> UMP + Diphosphate (R00662, EC 3.6.1.9, 3.6.1.-). Catalysed by nucleoside triphosphate diphosphatase: mazG; nucleoside triphosphate pyrophosphatase: maf_2; UTP pyrophosphatase: ygjP (STM14_3900).
UTP => dUTP. UTP + Formate <=> dUTP + CO2 + H2O (R11635, EC 1.1.98.6). Catalysed by ribonucleoside-triphosphate reductase (formate): nrdD (STM14_5343).
CTP => CMP. CTP + H2O <=> CMP + Diphosphate (R00515, EC 3.6.1.65, 3.6.1.9, 3.6.1.-). Catalysed by nucleoside triphosphate diphosphatase: mazG; nucleoside triphosphate pyrophosphatase: maf_2; (d)CTP diphosphatase: STM14_1579.
CMP => Cytosine. CMP + H2O <=> Cytosine + D-Ribose 5-phosphate (R00510, EC 3.2.2.10). Catalysed by pyrimidine/purine-5'-nucleotide nucleosidase: ygdH.
Cytosine => Uracil. Cytosine + H2O <=> Uracil + Ammonia (R00974, EC 3.5.4.1). Catalysed by cytosine/creatinine deaminase: STM14_4025.
Cytosine <=> Cytidine. Cytidine + Orthophosphate <=> Cytosine + alpha-D-Ribose 1-phosphate (R02296, EC 2.4.2.2). Catalysed by purine/pyrimidine-nucleoside phosphorylase: yaiE.
Cytidine => CMP. ATP + Cytidine <=> ADP + CMP (R00513, EC 2.7.1.48). Catalysed by uridine kinase: udk.
CMP => Cytidine. CMP + H2O <=> Cytidine + Orthophosphate (R00511, EC 3.1.3.5, 3.1.3.-). Catalysed by 5'-nucleotidase: nagD; 5'/3'-nucleotidase: surE; pyrimidine 5'-nucleotidase: yjjG; 5'-nucleotidase / UDP-sugar diphosphatase: ushA.
Cytidine => CMP. UTP + Cytidine <=> UDP + CMP (R00516). Catalysed by uridine kinase: udk.
CMP <=> CDP. ATP + CMP <=> ADP + CDP (R00512, EC 2.7.4.25). Catalysed by CMP/dCMP kinase: cmk (STM14_1109).
dCTP => dCMP. dCTP + H2O <=> dCMP + Diphosphate (R01668, EC 3.6.1.65). Catalysed by (d)CTP diphosphatase: STM14_1579.
dCMP => Deoxycytidine. dCMP + H2O <=> Deoxycytidine + Orthophosphate (R01664, EC 3.1.3.5, 3.1.3.89, 3.1.3.-). Catalysed by 5'-nucleotidase: nagD; 5'/3'-nucleotidase: surE; 5'-nucleotidase: STM14_2477; 5'-deoxynucleotidase: STM14_2875; pyrimidine 5'-nucleotidase: yjjG; 5'-nucleotidase / UDP-sugar diphosphatase: ushA.
dCMP <=> dCDP. ATP + dCMP <=> ADP + dCDP (R01665, EC 2.7.4.25). Catalysed by CMP/dCMP kinase: cmk.
2'-Deoxy-5-hydroxymethylcytidine-5'-diphosphate => 2'-Deoxy-5-hydroxymethylcytidine-5'-triphosphate. 2'-Deoxy-5-hydroxymethylcytidine-5'-diphosphate + ATP <=> 2'-Deoxy-5-hydroxymethylcytidine-5'-triphosphate + ADP (R00139, EC 2.7.4.6). Catalysed by nucleoside-diphosphate kinase: ndk.
Deoxycytidine => Deoxyuridine. Deoxycytidine + H2O <=> Deoxyuridine + Ammonia (R02485, EC 3.5.4.5). Catalysed by cytidine deaminase: cdd (STM14_2690).
dCTP => dUTP. dCTP + H2O <=> dUTP + Ammonia (R02325, EC 3.5.4.13). Catalysed by dCTP deaminase: dcd (STM14_2617).
Cytidine => CMP. GTP + Cytidine <=> GDP + CMP (R00517, EC 2.7.1.48). Catalysed by uridine kinase: udk.
Cytidine => CMP. dATP + Cytidine <=> dADP + CMP (R01548). Catalysed by uridine kinase: udk.
Cytidine => Uridine. Cytidine + H2O <=> Uridine + Ammonia (R01878, EC 3.5.4.5). Catalysed by cytidine deaminase: cdd.
Cytidine => CMP. dGTP + Cytidine <=> dGDP + CMP (R02091). Catalysed by uridine kinase: udk.
Cytidine => Cytosine. Cytidine + H2O <=> Cytosine + D-Ribose (R02137, EC 3.2.2.8). Catalysed by pyrimidine-specific ribonucleoside hydrolase: rihA; non-specific riboncleoside hydrolase: rihC.
Cytidine => CMP. dCTP + Cytidine <=> dCDP + CMP (R02371). Catalysed by uridine kinase: udk.
Cytidine => CMP. dUTP + Cytidine <=> dUDP + CMP (R02372). Catalysed by uridine kinase: udk.
CTP => dCTP. CTP + Formate <=> dCTP + CO2 + H2O (R11636, EC 1.1.98.6). Catalysed by ribonucleoside-triphosphate reductase (formate): nrdD.
5-Methylcytosine => Thymine. 5-Methylcytosine + H2O <=> Thymine + Ammonia (R01411, EC 3.5.4.1). Catalysed by cytosine/creatinine deaminase: STM14_4025.
2',3'-Cyclic UMP => 3'-UMP. 2',3'-Cyclic UMP + H2O <=> 3'-UMP (R03538, EC 3.1.4.16). Catalysed by 2',3'-cyclic-nucleotide 2'-phosphodiesterase / 3'-nucleotidase: cpdB (STM14_5287).
3'-UMP => Uridine. 3'-UMP + H2O <=> Uridine + Orthophosphate (R01877, EC 3.1.3.6). Catalysed by 2',3'-cyclic-nucleotide 2'-phosphodiesterase / 3'-nucleotidase: cpdB; 5'/3'-nucleotidase: surE.
2',3'-Cyclic CMP => 3'-CMP. 2',3'-Cyclic CMP + H2O <=> 3'-CMP (R03929, EC 3.1.4.16). Catalysed by 2',3'-cyclic-nucleotide 2'-phosphodiesterase / 3'-nucleotidase: cpdB.
3'-CMP => Cytidine. 3'-CMP + H2O <=> Cytidine + Orthophosphate (R02370, EC 3.1.3.6). Catalysed by 2',3'-cyclic-nucleotide 2'-phosphodiesterase / 3'-nucleotidase: cpdB; 5'/3'-nucleotidase: surE.

## Modules complete in this genome
De novo pyrimidine biosynthesis, glutamine (+ PRPP) => UMP (M00051)
Pyrimidine ribonucleotide biosynthesis, UMP => UDP/UTP,CDP/CTP (M00052)
Deoxyribonucleotide biosynthesis, ADP/GDP/CDP/UDP => dATP/dGTP/dCTP/dUTP (M00053)
Pyrimidine deoxyribonucleotide biosynthesis, UDP => dTTP (M00938)
